A KEGG organism pathway
Organism: Legionella pneumophila subsp. pneumophila LPE509 (Prokaryotes > Bacteria > other Gammaproteobacteria > Legionella)
Projected from a reference pathway through KEGG orthologs, so not all of it need apply to this organism.

## Reaction sequence 1
(1) alpha-D-Glucose => alpha-D-Glucose 6-phosphate. ATP + alpha-D-Glucose <=> ADP + alpha-D-Glucose 6-phosphate (R01786, EC 2.7.1.2). Catalysed by glucokinase: LPE509_02803.
(2) alpha-D-Glucose 6-phosphate <=> D-Fructose 6-phosphate (R13199, EC 5.3.1.9). Catalysed by glucose-6-phosphate isomerase: LPE509_02452.
(3) D-Fructose 6-phosphate => D-Fructose 1,6-bisphosphate. ATP + D-Fructose 6-phosphate <=> ADP + D-Fructose 1,6-bisphosphate (R00756, EC 2.7.1.11). Catalysed by ATP-dependent phosphofructokinase / diphosphate-dependent phosphofructokinase: LPE509_01277.
(4) D-Fructose 1,6-bisphosphate <=> Glycerone phosphate + D-Glyceraldehyde 3-phosphate (R01068, EC 4.1.2.13). Catalysed by fructose-bisphosphate aldolase, class I: LPE509_02750.
(5) Glycerone phosphate <=> D-Glyceraldehyde 3-phosphate. D-Glyceraldehyde 3-phosphate <=> Glycerone phosphate (R01015, EC 5.3.1.1). Catalysed by triosephosphate isomerase (TIM): LPE509_00238.
(6) D-Glyceraldehyde 3-phosphate <=> 3-Phospho-D-glyceroyl phosphate. D-Glyceraldehyde 3-phosphate + Orthophosphate + NAD+ <=> 3-Phospho-D-glyceroyl phosphate + NADH + H+ (R01061, EC 1.2.1.12). Catalysed by glyceraldehyde 3-phosphate dehydrogenase (phosphorylating): LPE509_03098.
(7) 3-Phospho-D-glyceroyl phosphate <=> 3-Phospho-D-glycerate. ATP + 3-Phospho-D-glycerate <=> ADP + 3-Phospho-D-glyceroyl phosphate (R01512, EC 2.7.2.3). Catalysed by phosphoglycerate kinase: LPE509_03099.
(8) 3-Phospho-D-glycerate <=> 2-Phospho-D-glycerate. 2-Phospho-D-glycerate <=> 3-Phospho-D-glycerate (R01518, EC 5.4.2.12). Catalysed by 2,3-bisphosphoglycerate-independent phosphoglycerate mutase: LPE509_02716.
(9) 2-Phospho-D-glycerate <=> Phosphoenolpyruvate. 2-Phospho-D-glycerate <=> Phosphoenolpyruvate + H2O (R00658, EC 4.2.1.11). Catalysed by enolase 1/2/3: LPE509_01141.
(10) Phosphoenolpyruvate => Pyruvate. ATP + Pyruvate <=> ADP + Phosphoenolpyruvate (R00200, EC 2.7.1.40). Catalysed by pyruvate kinase: LPE509_03100.

## Reaction sequence 2
(1) Acetyl-CoA + Oxaloacetate <=> Citrate. Citrate + CoA <=> Acetyl-CoA + H2O + Oxaloacetate (R00351, EC 2.3.3.1, 2.3.3.5). Catalysed by citrate synthase: LPE509_01788; 2-methylcitrate synthase: LPE509_01672.
(2) Citrate => Isocitrate. Citrate <=> cis-Aconitate + H2O (R01325, EC 4.2.1.3). Catalysed by aconitate hydratase A / 2-methylisocitrate dehydratase: LPE509_01503. Then: Isocitrate <=> cis-Aconitate + H2O (R01900, EC 4.2.1.3). Catalysed by aconitate hydratase A / 2-methylisocitrate dehydratase: LPE509_01503. Alternatively: Citrate <=> Isocitrate (R01324, EC 4.2.1.3). Catalysed by aconitate hydratase A / 2-methylisocitrate dehydratase: LPE509_01503.
(3) Isocitrate => 2-Oxoglutarate. Isocitrate + NADP+ <=> Oxalosuccinate + NADPH + H+ (R01899, EC 1.1.1.42). Catalysed by isocitrate dehydrogenase: LPE509_02401. Then: Oxalosuccinate <=> 2-Oxoglutarate + CO2 (R00268, EC 1.1.1.42). Catalysed by isocitrate dehydrogenase: LPE509_02401. Alternatively: Isocitrate + NADP+ <=> 2-Oxoglutarate + CO2 + NADPH + H+ (R00267, EC 1.1.1.42). Catalysed by isocitrate dehydrogenase: LPE509_02401.
(4) 2-Oxoglutarate + Enzyme N6-(lipoyl)lysine => [Dihydrolipoyllysine-residue succinyltransferase] S-succinyldihydrolipoyllysine. 2-Oxoglutarate + Thiamin diphosphate <=> 3-Carboxy-1-hydroxypropyl-ThPP + CO2 (R00621, EC 1.2.4.2). Catalysed by 2-oxoglutarate dehydrogenase E1 component: LPE509_02682. Then: 3-Carboxy-1-hydroxypropyl-ThPP + Enzyme N6-(lipoyl)lysine <=> [Dihydrolipoyllysine-residue succinyltransferase] S-succinyldihydrolipoyllysine + Thiamin diphosphate (R03316, EC 1.2.4.2). Catalysed by 2-oxoglutarate dehydrogenase E1 component: LPE509_02682. Alternatively: 2-Oxoglutarate + Enzyme N6-(lipoyl)lysine <=> [Dihydrolipoyllysine-residue succinyltransferase] S-succinyldihydrolipoyllysine + CO2 (R01700, EC 1.2.4.2). Catalysed by 2-oxoglutarate dehydrogenase E1 component: LPE509_02682.
(5) [Dihydrolipoyllysine-residue succinyltransferase] S-succinyldihydrolipoyllysine => Succinyl-CoA + Enzyme N6-(dihydrolipoyl)lysine. Succinyl-CoA + Enzyme N6-(dihydrolipoyl)lysine <=> CoA + [Dihydrolipoyllysine-residue succinyltransferase] S-succinyldihydrolipoyllysine (R02570, EC 2.3.1.61). Catalysed by 2-oxoglutarate dehydrogenase E2 component (dihydrolipoamide succinyltransferase): LPE509_02681.
(6) Enzyme N6-(dihydrolipoyl)lysine => Enzyme N6-(lipoyl)lysine. Enzyme N6-(dihydrolipoyl)lysine + NAD+ <=> Enzyme N6-(lipoyl)lysine + NADH + H+ (R07618, EC 1.8.1.4). Catalysed by dihydrolipoyl dehydrogenase: LPE509_01700.
* Alternative to steps 4-5: 2-Oxoglutarate <=> Succinyl-CoA. 2 Reduced ferredoxin + Succinyl-CoA + CO2 + 2 H+ <=> 2 Oxidized ferredoxin + 2-Oxoglutarate + CoA (R01197, EC 1.2.7.11, 1.2.7.3). Catalysed by 2-oxoglutarate/2-oxoacid ferredoxin oxidoreductase subunit alpha: LPE509_02262; 2-oxoglutarate/2-oxoacid ferredoxin oxidoreductase subunit beta: LPE509_02261.
(7) Succinyl-CoA <=> Succinate. ATP + Succinate + CoA <=> ADP + Orthophosphate + Succinyl-CoA (R00405, EC 6.2.1.5). Catalysed by succinyl-CoA synthetase alpha subunit: LPE509_02679; succinyl-CoA synthetase beta subunit: LPE509_02680.
(8) Succinate <=> Fumarate. Quinone + Succinate <=> Hydroquinone + Fumarate (R02164, EC 1.3.5.1). Catalysed by succinate dehydrogenase flavoprotein subunit: LPE509_02684; succinate dehydrogenase iron-sulfur subunit: LPE509_02683; succinate dehydrogenase cytochrome b subunit: LPE509_02686; succinate dehydrogenase membrane anchor subunit: LPE509_02685.
(9) Fumarate <=> (S)-Malate. (S)-Malate <=> Fumarate + H2O (R01082, EC 4.2.1.2). Catalysed by fumarate hydratase, class II: LPE509_00073.
(10) (S)-Malate <=> Oxaloacetate. (S)-Malate + NAD+ <=> Oxaloacetate + NADH + H+ (R00342, EC 1.1.1.37). Catalysed by malate dehydrogenase: LPE509_00733.

## Reaction sequence 3 (genes listed for only part of it)
(1) Oxaloacetate + Propanoyl-CoA <=> 2-Methylcitrate. 2-Methylcitrate + CoA <=> Propanoyl-CoA + Oxaloacetate + H2O (R00931, EC 2.3.3.5). Catalysed by 2-methylcitrate synthase: LPE509_01672.
(2) 2-Methylcitrate => 2-Methyl-trans-aconitate. Reaction R11263. No gene is listed for this step.
(3) 2-Methyl-trans-aconitate => (Z)-But-2-ene-1,2,3-tricarboxylate. Reaction R11264. No gene is listed for this step.
* Alternative to steps 2-3: 2-Methylcitrate => (Z)-But-2-ene-1,2,3-tricarboxylate. 2-Methylcitrate <=> (Z)-But-2-ene-1,2,3-tricarboxylate + H2O (R04424, EC 4.2.1.79). Catalysed by 2-methylcitrate dehydratase: LPE509_01673.
(4) (Z)-But-2-ene-1,2,3-tricarboxylate <=> (2S,3R)-3-Hydroxybutane-1,2,3-tricarboxylate. (2S,3R)-3-Hydroxybutane-1,2,3-tricarboxylate <=> (Z)-But-2-ene-1,2,3-tricarboxylate + H2O (R04425, EC 4.2.1.99). Catalysed by aconitate hydratase A / 2-methylisocitrate dehydratase: LPE509_01503.
(5) (2S,3R)-3-Hydroxybutane-1,2,3-tricarboxylate <=> Succinate. (2S,3R)-3-Hydroxybutane-1,2,3-tricarboxylate <=> Pyruvate + Succinate (R00409, EC 4.1.3.30). Catalysed by methylisocitrate lyase: LPE509_03190.
(6) Succinate <=> Fumarate. Reaction R02164 (LPE509_02684, LPE509_02683, LPE509_02686, LPE509_02685), as in step 8 of reaction sequence 2.
(7) Fumarate <=> (S)-Malate. Reaction R01082 (LPE509_00073), as in step 9 of reaction sequence 2.
(8) (S)-Malate <=> Oxaloacetate. Reaction R00342 (LPE509_00733), as in step 10 of reaction sequence 2.

## Reaction sequence 4
(1) beta-D-Glucose 6-phosphate => D-Glucono-1,5-lactone 6-phosphate. beta-D-Glucose 6-phosphate + NADP+ <=> D-Glucono-1,5-lactone 6-phosphate + NADPH + H+ (R02736, EC 1.1.1.363, 1.1.1.49). Catalysed by glucose-6-phosphate 1-dehydrogenase: LPE509_02806.
(2) D-Glucono-1,5-lactone 6-phosphate => 6-Phospho-D-gluconate. D-Glucono-1,5-lactone 6-phosphate + H2O <=> 6-Phospho-D-gluconate (R02035, EC 3.1.1.31). Catalysed by 6-phosphogluconolactonase: LPE509_02805.
(3) 6-Phospho-D-gluconate => 2-Dehydro-3-deoxy-6-phospho-D-gluconate. 6-Phospho-D-gluconate <=> 2-Dehydro-3-deoxy-6-phospho-D-gluconate + H2O (R02036, EC 4.2.1.12). Catalysed by phosphogluconate dehydratase: LPE509_02804.
(4) 2-Dehydro-3-deoxy-6-phospho-D-gluconate <=> D-Glyceraldehyde 3-phosphate + Pyruvate (R05605, EC 4.1.2.14). Catalysed by 2-dehydro-3-deoxyphosphogluconate aldolase / (4S)-4-hydroxy-2-oxoglutarate aldolase: LPE509_02271, LPE509_02802.

## Reaction sequence 5
(1) Glycine + Lipoylprotein <=> [Protein]-S8-aminomethyldihydrolipoyllysine + CO2 (R03425, EC 1.4.4.2). Catalysed by glycine cleavage system P protein (glycine dehydrogenase) subunit 1: LPE509_03122; glycine cleavage system P protein (glycine dehydrogenase) subunit 2: LPE509_03124.
(2) [Protein]-S8-aminomethyldihydrolipoyllysine + Tetrahydrofolate <=> Dihydrolipoylprotein + 5,10-Methylenetetrahydrofolate + Ammonia (R04125, EC 2.1.2.10). Catalysed by glycine cleavage system T protein (aminomethyltransferase): LPE509_03120.
(3) Dihydrolipoylprotein => Lipoylprotein. Dihydrolipoylprotein + NAD+ <=> Lipoylprotein + NADH + H+ (R03815, EC 1.8.1.4). Catalysed by dihydrolipoyl dehydrogenase: LPE509_01700.
(4) From the substrate of step 2: Glycine + Tetrahydrofolate => Ammonia + 5,10-Methylenetetrahydrofolate. Glycine + Tetrahydrofolate + NAD+ <=> 5,10-Methylenetetrahydrofolate + Ammonia + CO2 + NADH + H+ (R01221, EC 1.4.1.27). Catalysed by glycine cleavage system P protein (glycine dehydrogenase) subunit 1: LPE509_03122; glycine cleavage system P protein (glycine dehydrogenase) subunit 2: LPE509_03124; dihydrolipoyl dehydrogenase: LPE509_01700; glycine cleavage system T protein (aminomethyltransferase): LPE509_03120; glycine cleavage system H protein: LPE509_03121.

## Reaction sequence 6
(1) Acetyl-CoA <=> Acetyl phosphate. Acetyl-CoA + Orthophosphate <=> CoA + Acetyl phosphate (R00230, EC 2.3.1.8). Catalysed by phosphate acetyltransferase: LPE509_00829, LPE509_01099.
(2) Acetyl phosphate <=> Acetate. ATP + Acetate <=> ADP + Acetyl phosphate (R00315, EC 2.7.2.1). Catalysed by acetate kinase: LPE509_00828.

## Reaction sequence 7 (genes listed for only part of it)
(1) Acetyl-CoA <=> Pyruvate. 2 Reduced ferredoxin + Acetyl-CoA + CO2 + 2 H+ <=> 2 Oxidized ferredoxin + Pyruvate + CoA (R01196, EC 1.2.7.11). Catalysed by 2-oxoglutarate/2-oxoacid ferredoxin oxidoreductase subunit alpha: LPE509_02262; 2-oxoglutarate/2-oxoacid ferredoxin oxidoreductase subunit beta: LPE509_02261.
(2) Pyruvate => Phosphoenolpyruvate. ATP + Pyruvate + H2O <=> AMP + Phosphoenolpyruvate + Orthophosphate (R00199, EC 2.7.9.2). Catalysed by pyruvate, water dikinase: LPE509_02413.
(3) Phosphoenolpyruvate => Oxaloacetate. Orthophosphate + Oxaloacetate <=> H2O + Phosphoenolpyruvate + CO2 (R00345, EC 4.1.1.31). Catalysed by phosphoenolpyruvate carboxylase: LPE509_01592.
* Alternative to steps 2-3: Pyruvate => Oxaloacetate. ATP + Pyruvate + HCO3- <=> ADP + Orthophosphate + Oxaloacetate (R00344, EC 6.4.1.1). Catalysed by pyruvate carboxylase subunit A: LPE509_00366; pyruvate carboxylase subunit B: LPE509_02757.
(4) Oxaloacetate <=> (S)-Malate. Reaction R00342 (LPE509_00733), as in step 10 of reaction sequence 2.
(5) (S)-Malate <=> Fumarate. Reaction R01082 (LPE509_00073), as in step 9 of reaction sequence 2.
(6) Fumarate <=> Succinate. Reaction R02164 (LPE509_02684, LPE509_02683, LPE509_02686, LPE509_02685), as in step 8 of reaction sequence 2.
(7) Succinate <=> Succinyl-CoA. Reaction R00405 (LPE509_02679, LPE509_02680), as in step 7 of reaction sequence 2.
(8) Succinyl-CoA <=> 2-Oxoglutarate. Reaction R01197 (LPE509_02262, LPE509_02261), as in the alternative to steps 4-5 of reaction sequence 2.
(9) 2-Oxoglutarate <=> Isocitrate. Reaction R00267 (LPE509_02401), as in step 3 of reaction sequence 2.
(10) Isocitrate => cis-Aconitate. Reaction R01900 (LPE509_01503), as in step 2 of reaction sequence 2.
(11) cis-Aconitate => Citrate. Reaction R01325 (LPE509_01503), as in step 2 of reaction sequence 2.
(12) Citrate => (3S)-Citryl-CoA. Reaction R01322. No gene is listed for this step.
(13) (3S)-Citryl-CoA => Oxaloacetate + Acetyl-CoA. Reaction R00354. No gene is listed for this step.

## Reaction sequence 8 (genes listed for only part of it)
(1) CO2 + D-Ribulose 1,5-bisphosphate => 3-Phospho-D-glycerate. Reaction R00024. No gene is listed for this step.
(2) 3-Phospho-D-glycerate <=> 3-Phospho-D-glyceroyl phosphate. Reaction R01512 (LPE509_03099), as in step 7 of reaction sequence 1.
(3) 3-Phospho-D-glyceroyl phosphate <=> D-Glyceraldehyde 3-phosphate. Reaction R01061 (LPE509_03098), as in step 6 of reaction sequence 1.
(4) D-Glyceraldehyde 3-phosphate <=> Glycerone phosphate. Reaction R01015 (LPE509_00238), as in step 5 of reaction sequence 1.
(5) D-Glyceraldehyde 3-phosphate + Glycerone phosphate <=> D-Fructose 1,6-bisphosphate. Reaction R01068 (LPE509_02750), as in step 4 of reaction sequence 1.
(6) D-Fructose 1,6-bisphosphate => D-Fructose 6-phosphate. Reaction R00762. No gene is listed for this step.
(7) D-Fructose 6-phosphate + D-Glyceraldehyde 3-phosphate <=> D-Erythrose 4-phosphate + D-Xylulose 5-phosphate (R01067, EC 2.2.1.1). Catalysed by transketolase: LPE509_03097.
(8) D-Erythrose 4-phosphate + Glycerone phosphate => Sedoheptulose 1,7-bisphosphate. Sedoheptulose 1,7-bisphosphate <=> Glycerone phosphate + D-Erythrose 4-phosphate (R01829, EC 4.1.2.13). Catalysed by fructose-bisphosphate aldolase, class I: LPE509_02750.
(9) From the product of step 7: D-Erythrose 4-phosphate + D-Fructose 6-phosphate <=> Sedoheptulose 7-phosphate + D-Glyceraldehyde 3-phosphate. Reaction R08575. No gene is listed for this step.
(10) From the product of step 8: Sedoheptulose 1,7-bisphosphate => Sedoheptulose 7-phosphate. Reaction R01845. No gene is listed for this step.
(11) Sedoheptulose 7-phosphate + D-Glyceraldehyde 3-phosphate <=> D-Ribose 5-phosphate + D-Xylulose 5-phosphate (R01641, EC 2.2.1.1). Catalysed by transketolase: LPE509_03097.
(12) D-Ribose 5-phosphate <=> D-Ribulose 5-phosphate (R01056, EC 5.3.1.6). Catalysed by ribose 5-phosphate isomerase A: LPE509_03145.
(13) From the product of step 11: D-Xylulose 5-phosphate <=> D-Ribulose 5-phosphate. D-Ribulose 5-phosphate <=> D-Xylulose 5-phosphate (R01529, EC 5.1.3.1). Catalysed by ribulose-phosphate 3-epimerase: LPE509_02549.
(14) D-Ribulose 5-phosphate => D-Ribulose 1,5-bisphosphate. Reaction R01523. No gene is listed for this step.

## Further reactions
* Acetyl-CoA => Malonyl-CoA. ATP + Acetyl-CoA + HCO3- <=> ADP + Orthophosphate + Malonyl-CoA (R00742, EC 6.4.1.2). Catalysed by acetyl-CoA carboxylase, biotin carboxylase subunit: LPE509_02760; acetyl-CoA carboxylase carboxyl transferase subunit alpha: LPE509_02429; acetyl-CoA carboxylase carboxyl transferase subunit beta: LPE509_01863; acetyl-CoA carboxylase biotin carboxyl carrier protein: LPE509_02759.
* 3-Hydroxypropionyl-CoA => Propenoyl-CoA. 3-Hydroxypropionyl-CoA <=> Propenoyl-CoA + H2O (R03045, EC 4.2.1.17). Catalysed by 3-hydroxyacyl-CoA dehydrogenase / enoyl-CoA hydratase / 3-hydroxybutyryl-CoA epimerase: LPE509_01600.
* Propanoyl-CoA => (S)-Methylmalonyl-CoA. ATP + Propanoyl-CoA + HCO3- <=> ADP + Orthophosphate + (S)-Methylmalonyl-CoA (R01859, EC 6.4.1.3). Catalysed by propionyl-CoA carboxylase beta subunit: LPE509_00868.
* Crotonoyl-CoA <=> (S)-3-Hydroxybutanoyl-CoA. (S)-3-Hydroxybutanoyl-CoA <=> Crotonoyl-CoA + H2O (R03026, EC 4.2.1.150, 4.2.1.17). Catalysed by short-chain-enoyl-CoA hydratase: LPE509_02343; 3-hydroxyacyl-CoA dehydrogenase / enoyl-CoA hydratase / 3-hydroxybutyryl-CoA epimerase: LPE509_01600.
* (S)-3-Hydroxybutanoyl-CoA <=> Acetoacetyl-CoA. (S)-3-Hydroxybutanoyl-CoA + NAD+ <=> Acetoacetyl-CoA + NADH + H+ (R01975, EC 1.1.1.35). Catalysed by 3-hydroxyacyl-CoA dehydrogenase / enoyl-CoA hydratase / 3-hydroxybutyryl-CoA epimerase: LPE509_01600; 3-hydroxyacyl-CoA dehydrogenase: LPE509_01851.
* Acetoacetyl-CoA <=> Acetyl-CoA. 2 Acetyl-CoA <=> CoA + Acetoacetyl-CoA (R00238, EC 2.3.1.9). Catalysed by acetyl-CoA C-acetyltransferase: LPE509_01362, LPE509_01599.
* Acetoacetyl-CoA <=> (R)-3-Hydroxybutanoyl-CoA. (R)-3-Hydroxybutanoyl-CoA + NADP+ <=> Acetoacetyl-CoA + NADPH + H+ (R01977, EC 1.1.1.36). Catalysed by acetoacetyl-CoA reductase: LPE509_01116, LPE509_02125, LPE509_02655, LPE509_02657.
* Glycine => L-Serine. 5,10-Methylenetetrahydrofolate + Glycine + H2O <=> Tetrahydrofolate + L-Serine (R00945, EC 2.1.2.1). Catalysed by glycine hydroxymethyltransferase: LPE509_02487.
* beta-D-Glucose 6-phosphate => D-Glucono-1,5-lactone 6-phosphate. beta-D-Glucose 6-phosphate + NAD+ <=> D-Glucono-1,5-lactone 6-phosphate + NADH + H+ (R10907, EC 1.1.1.363). Catalysed by glucose-6-phosphate 1-dehydrogenase: LPE509_02806.
* (S)-Malate <=> Pyruvate. (S)-Malate + NAD+ <=> Pyruvate + CO2 + NADH + H+ (R00214, EC 1.1.1.38). Catalysed by malate dehydrogenase (oxaloacetate-decarboxylating): LPE509_00034, LPE509_01928.
* Acetate => Acetyl-CoA. ATP + Acetate + CoA <=> AMP + Diphosphate + Acetyl-CoA (R00235, EC 6.2.1.1). Catalysed by acetyl-CoA synthetase: LPE509_03111.
* 10-Formyltetrahydrofolate => 5,10-Methenyltetrahydrofolate. 5,10-Methenyltetrahydrofolate + H2O <=> 10-Formyltetrahydrofolate + H+ (R01655, EC 3.5.4.9). Catalysed by methylenetetrahydrofolate dehydrogenase (NADP+) / methenyltetrahydrofolate cyclohydrolase: LPE509_01909.
* 5,10-Methenyltetrahydrofolate => 5,10-Methylenetetrahydrofolate. 5,10-Methylenetetrahydrofolate + NADP+ <=> 5,10-Methenyltetrahydrofolate + NADPH (R01220, EC 1.5.1.5). Catalysed by methylenetetrahydrofolate dehydrogenase (NADP+) / methenyltetrahydrofolate cyclohydrolase: LPE509_01909.
* 3-Oxopropanoate => Acetyl-CoA. 3-Oxopropanoate + CoA + NAD+ <=> Acetyl-CoA + CO2 + NADH + H+ (R00705, EC 1.2.1.18, 1.2.1.27). Catalysed by malonate-semialdehyde dehydrogenase (acetylating) / methylmalonate-semialdehyde dehydrogenase: LPE509_03109.
* 3-Oxopropanoate => Acetyl-CoA. 3-Oxopropanoate + CoA + NADP+ <=> Acetyl-CoA + CO2 + NADPH + H+ (R00706, EC 1.2.1.18). Catalysed by malonate-semialdehyde dehydrogenase (acetylating) / methylmalonate-semialdehyde dehydrogenase: LPE509_03109.
* (S)-Malate <=> Pyruvate + CO2. (S)-Malate + NADP+ <=> Pyruvate + CO2 + NADPH + H+ (R00216, EC 1.1.1.40). Catalysed by malate dehydrogenase (oxaloacetate-decarboxylating)(NADP+): LPE509_02564.
* 3-Phosphonooxypyruvate => O-Phospho-L-serine. O-Phospho-L-serine + 2-Oxoglutarate <=> 3-Phosphonooxypyruvate + L-Glutamate (R04173, EC 2.6.1.52). Catalysed by phosphoserine aminotransferase: LPE509_01785.
* O-Acetyl-L-serine + Hydrogen sulfide => L-Cysteine. O-Acetyl-L-serine + Hydrogen sulfide <=> L-Cysteine + Acetate (R00897, EC 2.5.1.47). Catalysed by cysteine synthase: LPE509_00054.
* D-Ribose 5-phosphate <=> 5-Phospho-alpha-D-ribose 1-diphosphate. ATP + D-Ribose 5-phosphate <=> AMP + 5-Phospho-alpha-D-ribose 1-diphosphate (R01049, EC 2.7.6.1). Catalysed by ribose-phosphate pyrophosphokinase: LPE509_01086, LPE509_02167, LPE509_02672.
* Pyruvate => Acetyl-CoA. Pyruvate + CoA + NAD+ <=> Acetyl-CoA + CO2 + NADH + H+ (R00209, EC 1.2.1.104). Catalysed by pyruvate dehydrogenase E1 component: LPE509_01698; dihydrolipoyl dehydrogenase: LPE509_01700; pyruvate dehydrogenase E2 component (dihydrolipoyllysine-residue acetyltransferase): LPE509_01699.
* (S)-3-Hydroxybutanoyl-CoA <=> Acetoacetyl-CoA. (S)-3-Hydroxybutanoyl-CoA + NADP+ <=> Acetoacetyl-CoA + NADPH + H+ (R01976, EC 1.1.1.157). Catalysed by 3-hydroxybutyryl-CoA dehydrogenase: LPE509_01245.
* 2-Oxoglutarate => Succinyl-CoA. 2-Oxoglutarate + CoA + NAD+ <=> Succinyl-CoA + CO2 + NADH + H+ (R08549, EC 1.2.1.105). Catalysed by 2-oxoglutarate dehydrogenase E1 component: LPE509_02682; dihydrolipoyl dehydrogenase: LPE509_01700; 2-oxoglutarate dehydrogenase E2 component (dihydrolipoamide succinyltransferase): LPE509_02681.
* alpha-D-Glucose 6-phosphate <=> beta-D-Fructose 6-phosphate (R02740, EC 5.3.1.9). Catalysed by glucose-6-phosphate isomerase: LPE509_02452.
* L-Serine => Ammonia + Pyruvate. L-Serine <=> Pyruvate + Ammonia (R00220, EC 4.3.1.17). Catalysed by L-serine dehydratase: LPE509_02424.
* Formate => CO2. Formate + NAD+ <=> H+ + CO2 + NADH (R00519, EC 1.17.1.9). Catalysed by formate dehydrogenase: LPE509_02940.

The pathway described above: Carbon metabolism - Legionella pneumophila subsp. pneumophila LPE509
KEGG pathway lpu01200
Class: Pathway map

Carbon metabolism is the most basic aspect of life. This map presents an overall view of central carbon metabolism, where the number of carbons is shown for each compound denoted by a circle, excluding a cofactor (CoA, CoM, THF, or THMPT) that is replaced by an asterisk. The map contains carbon utilization pathways of glycolysis (map00010), pentose phosphate pathway (map00030), and citrate cycle (map00020), and six known carbon fixation pathways (map00710 and map00720) as well as some pathways of methane metabolism (map00680). The six carbon fixation pathways are: (1) reductive pentose phosphate cycle (Calvin cycle) in plants and cyanobacteria that perform oxygenic photosynthesis, (2) reductive citrate cycle in photosynthetic green sulfur bacteria and some chemolithoautotrophs, (3) 3-hydroxypropionate bi-cycle in photosynthetic green nonsulfur bacteria, two variants of 4-hydroxybutyrate pathways in Crenarchaeota called (4) hydroxypropionate-hydroxybutyrate cycle and (5) dicarboxylate-hydroxybutyrate cycle, and (6) reductive acetyl-CoA pathway in methanogenic bacteria.

## Modules complete in this genome
* Citrate cycle, first carbon oxidation, oxaloacetate => 2-oxoglutarate (M00010)
* Citrate cycle, second carbon oxidation, 2-oxoglutarate => oxaloacetate (M00011)
* Glycolysis, core module involving three-carbon compounds (M00002)
* PRPP biosynthesis, ribose-5P => PRPP (M00005)
* Glycolysis (Embden-Meyerhof pathway), glucose => pyruvate (M00001)
* Entner-Doudoroff pathway, glucose-6P => glyceraldehyde-3P + pyruvate (M00008)
* Citrate cycle (TCA cycle, Krebs cycle) (M00009)
* Glycine cleavage system (M00621)
* Phosphate acetyltransferase-acetate kinase pathway, acetyl-CoA => acetate (M00579)
* CAM (Crassulacean acid metabolism), dark (M00168)
* Pyruvate oxidation, pyruvate => acetyl-CoA (M00307)
* Methylcitrate cycle (M00982)
